Transport [c, erm] in Saccharomyces cerevisiae S288C
Subsystem of The Consensus Genome-Scale Metabolic Model of Yeast (hongzhonglu/digital_cell_course), a genome-scale metabolic model of Saccharomyces cerevisiae S288C. It holds 72 reactions and 3 genes.

- laurate [cytoplasm] <=> laurate [endoplasmic reticulum membrane]. laurate transport, cytoplasm-ER membrane, no gene assigned.
- myristate [cytoplasm] <=> myristate [endoplasmic reticulum membrane]. myristate transport, cytoplasm-ER membrane, no gene assigned.
- palmitate [cytoplasm] <=> palmitate [endoplasmic reticulum membrane]. palmitate transport, cytoplasm-ER membrane, no gene assigned.
- palmitoleate [cytoplasm] <=> palmitoleate [endoplasmic reticulum membrane]. palmitoleate transport, cytoplasm-ER membrane, no gene assigned.
- stearate [cytoplasm] <=> stearate [endoplasmic reticulum membrane]. stearate transport, cytoplasm-ER membrane, no gene assigned.
- oleate [cytoplasm] <=> oleate [endoplasmic reticulum membrane]. oleate transport, cytoplasm-ER membrane, no gene assigned.
- malonyl-CoA [cytoplasm] <=> malonyl-CoA [endoplasmic reticulum membrane]. malonyl-CoA transport, cytoplasm-ER membrane, no gene assigned.
- lauroyl-CoA [cytoplasm] <=> lauroyl-CoA [endoplasmic reticulum membrane]. lauroyl-CoA transport, cytoplasm-ER membrane, no gene assigned.
- myristoyl-CoA [cytoplasm] <=> myristoyl-CoA [endoplasmic reticulum membrane]. myristoyl-CoA transport, cytoplasm-ER membrane, no gene assigned.
- palmitoyl-CoA [cytoplasm] <=> palmitoyl-CoA [endoplasmic reticulum membrane]. palmitoyl-CoA transport, cytoplasm-ER membrane, no gene assigned.
- palmitoleoyl-CoA(4-) [cytoplasm] <=> palmitoleoyl-CoA(4-) [endoplasmic reticulum membrane]. palmitoleoyl-CoA transport, cytoplasm-ER membrane, no gene assigned.
- stearoyl-CoA [cytoplasm] <=> stearoyl-CoA [endoplasmic reticulum membrane]. stearoyl-CoA transport, cytoplasm-ER membrane, no gene assigned.
- oleoyl-CoA [cytoplasm] <=> oleoyl-CoA [endoplasmic reticulum membrane]. oleoyl-CoA transport, cytoplasm-ER membrane, no gene assigned.
- icosanoyl-CoA [cytoplasm] <=> icosanoyl-CoA [endoplasmic reticulum membrane]. icosanoyl-CoA transport, cytoplasm-ER membrane, no gene assigned.
- docosanoyl-CoA [cytoplasm] <=> docosanoyl-CoA [endoplasmic reticulum membrane]. docosanoyl-CoA transport, cytoplasm-ER membrane, no gene assigned.
- tetracosanoyl-CoA [cytoplasm] <=> tetracosanoyl-CoA [endoplasmic reticulum membrane]. tetracosanoyl-CoA transport, cytoplasm-ER membrane, no gene assigned.
- hexacosanoyl-CoA [cytoplasm] <=> hexacosanoyl-CoA [endoplasmic reticulum membrane]. hexacosanoyl-CoA transport, cytoplasm-ER membrane, no gene assigned.
- H+ [cytoplasm] <=> H+ [endoplasmic reticulum membrane]. H+ transport, cytoplasm-ER membrane, no gene assigned.
- H2O [cytoplasm] <=> H2O [endoplasmic reticulum membrane]. H2O transport, cytoplasm-ER membrane, encoded by AQY2 or AQY1.
- CO2 [cytoplasm] <=> CO2 [endoplasmic reticulum membrane]. CO2 transport, cytoplasm-ER membrane, no gene assigned.
- CoA [cytoplasm] <=> CoA [endoplasmic reticulum membrane]. coenzyme A transport, cytoplasm-ER membrane, no gene assigned.
- NADPH [cytoplasm] <=> NADPH [endoplasmic reticulum membrane]. NADPH transport, cytoplasm-ER membrane, no gene assigned.
- NADP(+) [cytoplasm] <=> NADP(+) [endoplasmic reticulum membrane]. NADP(+) transport, cytoplasm-ER membrane, no gene assigned.
- oxygen [cytoplasm] <=> oxygen [endoplasmic reticulum membrane]. O2 transport, cytoplasm-ER membrane, no gene assigned.
- NADH [cytoplasm] <=> NADH [endoplasmic reticulum membrane]. NADH transport, cytoplasm-ER membrane, no gene assigned.
- NAD [cytoplasm] <=> NAD [endoplasmic reticulum membrane]. NAD transport, cytoplasm-ER membrane, no gene assigned.
- glycerol 3-phosphate [cytoplasm] <=> glycerol 3-phosphate [endoplasmic reticulum membrane]. glycerol 3-phosphate transport, cytoplasm-ER membrane, no gene assigned.
- dihydroxyacetone phosphate [cytoplasm] <=> dihydroxyacetone phosphate [endoplasmic reticulum membrane]. dihydroxyacetone phosphate transport, cytoplasm-ER membrane, no gene assigned.
- diphosphate [cytoplasm] <=> diphosphate [endoplasmic reticulum membrane]. diphosphate transport, cytoplasm-ER membrane, no gene assigned.
- phosphate [cytoplasm] <=> phosphate [endoplasmic reticulum membrane]. phosphate transport, cytoplasm-ER membrane, no gene assigned.
- CTP [cytoplasm] <=> CTP [endoplasmic reticulum membrane]. CTP transport, cytoplasm-ER membrane, no gene assigned.
- CDP [cytoplasm] <=> CDP [endoplasmic reticulum membrane]. CDP transport, cytoplasm-ER membrane, no gene assigned.
- CMP [cytoplasm] <=> CMP [endoplasmic reticulum membrane]. CMP transport, cytoplasm-ER membrane, no gene assigned.
- CDP-ethanolamine [cytoplasm] <=> CDP-ethanolamine [endoplasmic reticulum membrane]. CDP-ethanolamine transport, cytoplasm-ER membrane, no gene assigned.
- CDP-choline [cytoplasm] <=> CDP-choline [endoplasmic reticulum membrane]. CDP-choline transport, cytoplasm-ER membrane, no gene assigned.
- ATP [cytoplasm] <=> ATP [endoplasmic reticulum membrane]. ATP transport, cytoplasm-ER membrane, no gene assigned.
- AMP [cytoplasm] <=> AMP [endoplasmic reticulum membrane]. AMP transport, cytoplasm-ER membrane, no gene assigned.
- L-serine [cytoplasm] <=> L-serine [endoplasmic reticulum membrane]. L-serine transport, cytoplasm-ER membrane, encoded by GAP1.
- myo-inositol [cytoplasm] <=> myo-inositol [endoplasmic reticulum membrane]. myo-inositol transport, cytoplasm-ER membrane, no gene assigned.
- S-adenosyl-L-methionine [cytoplasm] <=> S-adenosyl-L-methionine [endoplasmic reticulum membrane]. S-adenosyl-L-methionine transport, cytoplasm-ER membrane, no gene assigned.
- S-adenosyl-L-homocysteine [cytoplasm] <=> S-adenosyl-L-homocysteine [endoplasmic reticulum membrane]. S-adenosyl-L-homocysteine transport, cytoplasm-ER membrane, no gene assigned.
- episterol [cytoplasm] <=> episterol [endoplasmic reticulum membrane]. episterol transport, cytoplasm-ER membrane, no gene assigned.
- fecosterol [cytoplasm] <=> fecosterol [endoplasmic reticulum membrane]. fecosterol transport, cytoplasm-ER membrane, no gene assigned.
- lanosterol [cytoplasm] <=> lanosterol [endoplasmic reticulum membrane]. lanosterol transport, cytoplasm-ER membrane, no gene assigned.
- ergosterol [cytoplasm] <=> ergosterol [endoplasmic reticulum membrane]. ergosterol transport, cytoplasm-ER membrane, no gene assigned.
- zymosterol [cytoplasm] <=> zymosterol [endoplasmic reticulum membrane]. zymosterol transport, cytoplasm-ER membrane, no gene assigned.
- diglyceride (1-16:0, 2-16:1) [cytoplasm] <=> diglyceride (1-16:0, 2-16:1) [endoplasmic reticulum membrane]. diglyceride (1-16:0, 2-16:1) transport, cytoplasm-ER membrane, no gene assigned.
- diglyceride (1-16:1, 2-16:1) [cytoplasm] <=> diglyceride (1-16:1, 2-16:1) [endoplasmic reticulum membrane]. diglyceride (1-16:1, 2-16:1) transport, cytoplasm-ER membrane, no gene assigned.
- diglyceride (1-18:0, 2-16:1) [cytoplasm] <=> diglyceride (1-18:0, 2-16:1) [endoplasmic reticulum membrane]. diglyceride (1-18:0, 2-16:1) transport, cytoplasm-ER membrane, no gene assigned.
- diglyceride (1-18:1, 2-16:1) [cytoplasm] <=> diglyceride (1-18:1, 2-16:1) [endoplasmic reticulum membrane]. diglyceride (1-18:1, 2-16:1) transport, cytoplasm-ER membrane, no gene assigned.
- diglyceride (1-16:0, 2-18:1) [cytoplasm] <=> diglyceride (1-16:0, 2-18:1) [endoplasmic reticulum membrane]. diglyceride (1-16:0, 2-18:1) transport, cytoplasm-ER membrane, no gene assigned.
- diglyceride (1-16:1, 2-18:1) [cytoplasm] <=> diglyceride (1-16:1, 2-18:1) [endoplasmic reticulum membrane]. diglyceride (1-16:1, 2-18:1) transport, cytoplasm-ER membrane, no gene assigned.
- diglyceride (1-18:0, 2-18:1) [cytoplasm] <=> diglyceride (1-18:0, 2-18:1) [endoplasmic reticulum membrane]. diglyceride (1-18:0, 2-18:1) transport, cytoplasm-ER membrane, no gene assigned.
- diglyceride (1-18:1, 2-18:1) [cytoplasm] <=> diglyceride (1-18:1, 2-18:1) [endoplasmic reticulum membrane]. diglyceride (1-18:1, 2-18:1) transport, cytoplasm-ER membrane, no gene assigned.
- 1-phosphatidyl-1D-myo-inositol (1-16:0, 2-16:1) [cytoplasm] <=> 1-phosphatidyl-1D-myo-inositol (1-16:0, 2-16:1) [endoplasmic reticulum membrane]. 1-phosphatidyl-1D-myo-inositol (1-16:0, 2-16:1) transport, cytoplasm-ER membrane, no gene assigned.
- 1-phosphatidyl-1D-myo-inositol (1-16:1, 2-16:1) [cytoplasm] <=> 1-phosphatidyl-1D-myo-inositol (1-16:1, 2-16:1) [endoplasmic reticulum membrane]. 1-phosphatidyl-1D-myo-inositol (1-16:1, 2-16:1) transport, cytoplasm-ER membrane, no gene assigned.
- 1-phosphatidyl-1D-myo-inositol (1-18:0, 2-16:1) [cytoplasm] <=> 1-phosphatidyl-1D-myo-inositol (1-18:0, 2-16:1) [endoplasmic reticulum membrane]. 1-phosphatidyl-1D-myo-inositol (1-18:0, 2-16:1) transport, cytoplasm-ER membrane, no gene assigned.
- 1-phosphatidyl-1D-myo-inositol (1-18:1, 2-16:1) [cytoplasm] <=> 1-phosphatidyl-1D-myo-inositol (1-18:1, 2-16:1) [endoplasmic reticulum membrane]. 1-phosphatidyl-1D-myo-inositol (1-18:1, 2-16:1) transport, cytoplasm-ER membrane, no gene assigned.
- 1-phosphatidyl-1D-myo-inositol (1-16:0, 2-18:1) [cytoplasm] <=> 1-phosphatidyl-1D-myo-inositol (1-16:0, 2-18:1) [endoplasmic reticulum membrane]. 1-phosphatidyl-1D-myo-inositol (1-16:0, 2-18:1) transport, cytoplasm-ER membrane, no gene assigned.
- 1-phosphatidyl-1D-myo-inositol (1-16:1, 2-18:1) [cytoplasm] <=> 1-phosphatidyl-1D-myo-inositol (1-16:1, 2-18:1) [endoplasmic reticulum membrane]. 1-phosphatidyl-1D-myo-inositol (1-16:1, 2-18:1) transport, cytoplasm-ER membrane, no gene assigned.
- 1-phosphatidyl-1D-myo-inositol (1-18:0, 2-18:1) [cytoplasm] <=> 1-phosphatidyl-1D-myo-inositol (1-18:0, 2-18:1) [endoplasmic reticulum membrane]. 1-phosphatidyl-1D-myo-inositol (1-18:0, 2-18:1) transport, cytoplasm-ER membrane, no gene assigned.
- 1-phosphatidyl-1D-myo-inositol (1-18:1, 2-18:1) [cytoplasm] <=> 1-phosphatidyl-1D-myo-inositol (1-18:1, 2-18:1) [endoplasmic reticulum membrane]. 1-phosphatidyl-1D-myo-inositol (1-18:1, 2-18:1) transport, cytoplasm-ER membrane, no gene assigned.
- sn-glycero-3-phosphocholine [endoplasmic reticulum membrane] <=> sn-glycero-3-phosphocholine [cytoplasm]. sn-glycero-3-phosphocholine transport, ER membrane-cytoplasm, no gene assigned.
- ergosterol ester backbone [endoplasmic reticulum membrane] <=> ergosterol ester backbone [cytoplasm]. ergosterol ester transport, ER membrane-cytoplasm, no gene assigned. pseudo-reaction part of the SLIMEr formalism (PR #112); units in mg/gDWh
- phosphatidyl-L-serine backbone [endoplasmic reticulum membrane] <=> phosphatidyl-L-serine backbone [cytoplasm]. phosphatidyl-L-serine transport, ER membrane-cytoplasm, no gene assigned. pseudo-reaction part of the SLIMEr formalism (PR #112); units in mg/gDWh
- phosphatidylcholine backbone [endoplasmic reticulum membrane] <=> phosphatidylcholine backbone [cytoplasm]. phosphatidylcholine transport, ER membrane-cytoplasm, no gene assigned. pseudo-reaction part of the SLIMEr formalism (PR #112); units in mg/gDWh
- phosphatidylethanolamine backbone [endoplasmic reticulum membrane] <=> phosphatidylethanolamine backbone [cytoplasm]. phosphatidylethanolamine transport, ER membrane-cytoplasm, no gene assigned. pseudo-reaction part of the SLIMEr formalism (PR #112); units in mg/gDWh
- triglyceride backbone [endoplasmic reticulum membrane] <=> triglyceride backbone [cytoplasm]. triglyceride transport, ER membrane-cytoplasm, no gene assigned. pseudo-reaction part of the SLIMEr formalism (PR #112); units in mg/gDWh
- phosphatidate backbone [endoplasmic reticulum membrane] => phosphatidate backbone [cytoplasm]. phosphatidate transport, no gene assigned. pseudo-reaction part of the SLIMEr formalism (PR #112); units in mg/gDWh
- diglyceride backbone [endoplasmic reticulum membrane] => diglyceride backbone [cytoplasm]. diglyceride transport, no gene assigned. pseudo-reaction part of the SLIMEr formalism (PR #112); units in mg/gDWh
- sn-2-acyl-1-lysophosphatidylinositol backbone [endoplasmic reticulum membrane] => sn-2-acyl-1-lysophosphatidylinositol backbone [cytoplasm]. sn-2-acyl-1-lysophosphatidylinositol transport, no gene assigned. pseudo-reaction part of the SLIMEr formalism (PR #112); units in mg/gDWh
- ATP [cytoplasm] + ADP [endoplasmic reticulum membrane] <=> ADP [cytoplasm] + ATP [endoplasmic reticulum membrane]. ATP transport (EC 2.7.4.6), no gene assigned. added after Gapfilling (PR #185); rhea:34999; unknown transporter

Genes: AQY2, AQY1, GAP1